A KEGG organism pathway
Organism: Methylobacterium sp. CLZ (Prokaryotes > Bacteria > Alphaproteobacteria > Methylobacterium)
Genes are placed on KEGG's reference pathway by orthology. The organism may not use every step.
Only part of this genome's gene assignments is listed here. (part 1 of 7)

## Reaction sequence 1 (genes listed for only part of it)
1. Acetyl-[acyl-carrier protein] + Malonyl-[acyl-carrier protein] <=> Acetoacetyl-[acp]. Acetyl-[acyl-carrier protein] + Malonyl-[acyl-carrier protein] <=> Acetoacetyl-[acp] + CO2 + Acyl-carrier protein (R04355, EC 2.3.1.41). Catalysed by 3-oxoacyl-[acyl-carrier-protein] synthase I: fabB (CLZ_02130).
2. Acetoacetyl-[acp] <=> (3R)-3-Hydroxybutanoyl-[acyl-carrier protein]. Reaction R04533.
3. (3R)-3-Hydroxybutanoyl-[acyl-carrier protein] <=> But-2-enoyl-[acyl-carrier protein]. (3R)-3-Hydroxybutanoyl-[acyl-carrier protein] <=> But-2-enoyl-[acyl-carrier protein] + H2O (R04428, EC 4.2.1.59). Catalysed by 3-hydroxyacyl-[acyl-carrier protein] dehydratase / trans-2-decenoyl-[acyl-carrier protein] isomerase: fabA (CLZ_02125); 3-hydroxyacyl-[acyl-carrier-protein] dehydratase: CLZ_22870, fabZ (CLZ_23465).
4. But-2-enoyl-[acyl-carrier protein] <=> Butyryl-[acp]. Butyryl-[acp] + NAD+ <=> But-2-enoyl-[acyl-carrier protein] + NADH + H+ (R04429, EC 1.3.1.9). Catalysed by enoyl-[acyl-carrier protein] reductase I: fabI (CLZ_02135), fabI (CLZ_21225). Alternatively: Butyryl-[acp] + NADP+ <=> But-2-enoyl-[acyl-carrier protein] + NADPH + H+ (R04430, EC 1.3.1.10). Catalysed by enoyl-[acyl-carrier protein] reductase I: fabI.
5. Butyryl-[acp] + Malonyl-[acyl-carrier protein] <=> 3-Oxohexanoyl-[acp]. Butyryl-[acp] + Malonyl-[acyl-carrier protein] <=> 3-Oxohexanoyl-[acp] + CO2 + Acyl-carrier protein (R04952, EC 2.3.1.41). Catalysed by 3-oxoacyl-[acyl-carrier-protein] synthase I: fabB.
6. 3-Oxohexanoyl-[acp] <=> (3R)-3-Hydroxyhexanoyl-[acyl-carrier protein]. Reaction R04953.
7. (3R)-3-Hydroxyhexanoyl-[acyl-carrier protein] <=> trans-Hex-2-enoyl-[acp]. (3R)-3-Hydroxyhexanoyl-[acyl-carrier protein] <=> trans-Hex-2-enoyl-[acp] + H2O (R04954, EC 4.2.1.59). Catalysed by 3-hydroxyacyl-[acyl-carrier protein] dehydratase / trans-2-decenoyl-[acyl-carrier protein] isomerase: fabA; 3-hydroxyacyl-[acyl-carrier-protein] dehydratase: CLZ_22870, fabZ.
8. trans-Hex-2-enoyl-[acp] <=> Hexanoyl-[acp]. Hexanoyl-[acp] + NAD+ <=> trans-Hex-2-enoyl-[acp] + NADH + H+ (R04955, EC 1.3.1.9). Catalysed by enoyl-[acyl-carrier protein] reductase I: fabI. Alternatively: Hexanoyl-[acp] + NADP+ <=> trans-Hex-2-enoyl-[acp] + NADPH + H+ (R04956, EC 1.3.1.10). Catalysed by enoyl-[acyl-carrier protein] reductase I: fabI.
9. Hexanoyl-[acp] + Malonyl-[acyl-carrier protein] <=> 3-Oxooctanoyl-[acp]. Hexanoyl-[acp] + Malonyl-[acyl-carrier protein] <=> 3-Oxooctanoyl-[acp] + CO2 + Acyl-carrier protein (R04957, EC 2.3.1.41). Catalysed by 3-oxoacyl-[acyl-carrier-protein] synthase I: fabB.
10. 3-Oxooctanoyl-[acp] <=> (3R)-3-Hydroxyoctanoyl-[acyl-carrier protein]. Reaction R04536.
11. (3R)-3-Hydroxyoctanoyl-[acyl-carrier protein] <=> trans-Oct-2-enoyl-[acp]. (3R)-3-Hydroxyoctanoyl-[acyl-carrier protein] <=> trans-Oct-2-enoyl-[acp] + H2O (R04537, EC 4.2.1.59). Catalysed by 3-hydroxyacyl-[acyl-carrier protein] dehydratase / trans-2-decenoyl-[acyl-carrier protein] isomerase: fabA; 3-hydroxyacyl-[acyl-carrier-protein] dehydratase: CLZ_22870, fabZ.
12. trans-Oct-2-enoyl-[acp] <=> Octanoyl-[acp]. Octanoyl-[acp] + NAD+ <=> trans-Oct-2-enoyl-[acp] + NADH + H+ (R04958, EC 1.3.1.9). Catalysed by enoyl-[acyl-carrier protein] reductase I: fabI. Alternatively: Octanoyl-[acp] + NADP+ <=> trans-Oct-2-enoyl-[acp] + NADPH + H+ (R04959, EC 1.3.1.10). Catalysed by enoyl-[acyl-carrier protein] reductase I: fabI.
13. Octanoyl-[acp] + Malonyl-[acyl-carrier protein] <=> 3-Oxodecanoyl-[acp]. Octanoyl-[acp] + Malonyl-[acyl-carrier protein] <=> 3-Oxodecanoyl-[acp] + CO2 + Acyl-carrier protein (R04960, EC 2.3.1.41). Catalysed by 3-oxoacyl-[acyl-carrier-protein] synthase I: fabB.
14. 3-Oxodecanoyl-[acp] <=> (3R)-3-Hydroxydecanoyl-[acyl-carrier protein]. Reaction R04534.
15. (3R)-3-Hydroxydecanoyl-[acyl-carrier protein] <=> trans-Dec-2-enoyl-[acp]. (3R)-3-Hydroxydecanoyl-[acyl-carrier protein] <=> trans-Dec-2-enoyl-[acp] + H2O (R04535, EC 4.2.1.59). Catalysed by 3-hydroxyacyl-[acyl-carrier protein] dehydratase / trans-2-decenoyl-[acyl-carrier protein] isomerase: fabA; 3-hydroxyacyl-[acyl-carrier-protein] dehydratase: CLZ_22870, fabZ.
16. trans-Dec-2-enoyl-[acp] <=> Decanoyl-[acp]. Decanoyl-[acp] + NAD+ <=> trans-Dec-2-enoyl-[acp] + NADH + H+ (R04961, EC 1.3.1.9). Catalysed by enoyl-[acyl-carrier protein] reductase I: fabI. Alternatively: Decanoyl-[acp] + NADP+ <=> trans-Dec-2-enoyl-[acp] + NADPH + H+ (R04962, EC 1.3.1.10). Catalysed by enoyl-[acyl-carrier protein] reductase I: fabI.
17. Decanoyl-[acp] + Malonyl-[acyl-carrier protein] <=> 3-Oxododecanoyl-[acp]. Decanoyl-[acp] + Malonyl-[acyl-carrier protein] <=> 3-Oxododecanoyl-[acp] + CO2 + Acyl-carrier protein (R04963, EC 2.3.1.41). Catalysed by 3-oxoacyl-[acyl-carrier-protein] synthase I: fabB.
18. 3-Oxododecanoyl-[acp] <=> (3R)-3-Hydroxydodecanoyl-[acyl-carrier protein]. Reaction R04964.
19. (3R)-3-Hydroxydodecanoyl-[acyl-carrier protein] <=> trans-Dodec-2-enoyl-[acp]. (3R)-3-Hydroxydodecanoyl-[acyl-carrier protein] <=> trans-Dodec-2-enoyl-[acp] + H2O (R04965, EC 4.2.1.59). Catalysed by 3-hydroxyacyl-[acyl-carrier protein] dehydratase / trans-2-decenoyl-[acyl-carrier protein] isomerase: fabA; 3-hydroxyacyl-[acyl-carrier-protein] dehydratase: CLZ_22870, fabZ.
20. trans-Dodec-2-enoyl-[acp] <=> Dodecanoyl-[acyl-carrier protein]. Dodecanoyl-[acyl-carrier protein] + NAD+ <=> trans-Dodec-2-enoyl-[acp] + NADH + H+ (R04724, EC 1.3.1.9). Catalysed by enoyl-[acyl-carrier protein] reductase I: fabI. Alternatively: Dodecanoyl-[acyl-carrier protein] + NADP+ <=> trans-Dodec-2-enoyl-[acp] + NADPH + H+ (R04725, EC 1.3.1.10). Catalysed by enoyl-[acyl-carrier protein] reductase I: fabI.
21. Dodecanoyl-[acyl-carrier protein] + Malonyl-[acyl-carrier protein] <=> 3-Oxotetradecanoyl-[acp]. Dodecanoyl-[acyl-carrier protein] + Malonyl-[acyl-carrier protein] <=> 3-Oxotetradecanoyl-[acp] + CO2 + Acyl-carrier protein (R04726, EC 2.3.1.41). Catalysed by 3-oxoacyl-[acyl-carrier-protein] synthase I: fabB.
22. 3-Oxotetradecanoyl-[acp] <=> (3R)-3-Hydroxytetradecanoyl-[acyl-carrier protein]. Reaction R04566.
23. (3R)-3-Hydroxytetradecanoyl-[acyl-carrier protein] <=> trans-Tetradec-2-enoyl-[acp]. (3R)-3-Hydroxytetradecanoyl-[acyl-carrier protein] <=> trans-Tetradec-2-enoyl-[acp] + H2O (R04568, EC 4.2.1.59). Catalysed by 3-hydroxyacyl-[acyl-carrier protein] dehydratase / trans-2-decenoyl-[acyl-carrier protein] isomerase: fabA; 3-hydroxyacyl-[acyl-carrier-protein] dehydratase: CLZ_22870, fabZ.
24. trans-Tetradec-2-enoyl-[acp] <=> Tetradecanoyl-[acp]. Tetradecanoyl-[acp] + NAD+ <=> trans-Tetradec-2-enoyl-[acp] + NADH + H+ (R04966, EC 1.3.1.9). Catalysed by enoyl-[acyl-carrier protein] reductase I: fabI. Alternatively: Tetradecanoyl-[acp] + NADP+ <=> trans-Tetradec-2-enoyl-[acp] + NADPH + H+ (R04967, EC 1.3.1.10). Catalysed by enoyl-[acyl-carrier protein] reductase I: fabI.
25. Tetradecanoyl-[acp] + Malonyl-[acyl-carrier protein] <=> 3-Oxohexadecanoyl-[acp]. Tetradecanoyl-[acp] + Malonyl-[acyl-carrier protein] <=> 3-Oxohexadecanoyl-[acp] + CO2 + Acyl-carrier protein (R04968, EC 2.3.1.41). Catalysed by 3-oxoacyl-[acyl-carrier-protein] synthase I: fabB.
26. 3-Oxohexadecanoyl-[acp] <=> (3R)-3-Hydroxypalmitoyl-[acyl-carrier protein]. Reaction R04543.
27. (3R)-3-Hydroxypalmitoyl-[acyl-carrier protein] <=> trans-Hexadec-2-enoyl-[acp]. (3R)-3-Hydroxypalmitoyl-[acyl-carrier protein] <=> trans-Hexadec-2-enoyl-[acp] + H2O (R04544, EC 4.2.1.59). Catalysed by 3-hydroxyacyl-[acyl-carrier protein] dehydratase / trans-2-decenoyl-[acyl-carrier protein] isomerase: fabA; 3-hydroxyacyl-[acyl-carrier-protein] dehydratase: CLZ_22870, fabZ.
28. trans-Hexadec-2-enoyl-[acp] <=> Hexadecanoyl-[acp]. Hexadecanoyl-[acp] + NAD+ <=> trans-Hexadec-2-enoyl-[acp] + NADH + H+ (R04969, EC 1.3.1.9). Catalysed by enoyl-[acyl-carrier protein] reductase I: fabI. Alternatively: Hexadecanoyl-[acp] + NADP+ <=> trans-Hexadec-2-enoyl-[acp] + NADPH + H+ (R04970, EC 1.3.1.10). Catalysed by enoyl-[acyl-carrier protein] reductase I: fabI.

## Reaction sequence 2
1. Acetyl-CoA + Oxaloacetate <=> Citrate. Citrate + CoA <=> Acetyl-CoA + H2O + Oxaloacetate (R00351, EC 2.3.3.1). Catalysed by citrate synthase: gltA (CLZ_23490).
2. Citrate <=> Isocitrate. Citrate <=> cis-Aconitate + H2O (R01325, EC 4.2.1.3). Catalysed by aconitate hydratase A / 2-methylisocitrate dehydratase: acnA (CLZ_11950). Then: Isocitrate <=> cis-Aconitate + H2O (R01900, EC 4.2.1.3). Catalysed by aconitate hydratase A / 2-methylisocitrate dehydratase: acnA. Alternatively: Citrate <=> Isocitrate (R01324, EC 4.2.1.3). Catalysed by aconitate hydratase A / 2-methylisocitrate dehydratase: acnA.
3. Isocitrate <=> 2-Oxoglutarate. Isocitrate + NADP+ <=> Oxalosuccinate + NADPH + H+ (R01899, EC 1.1.1.42). Catalysed by isocitrate dehydrogenase: CLZ_14465. Then: Oxalosuccinate <=> 2-Oxoglutarate + CO2 (R00268, EC 1.1.1.42). Catalysed by isocitrate dehydrogenase: CLZ_14465. Alternatively: Isocitrate + NADP+ <=> 2-Oxoglutarate + CO2 + NADPH + H+ (R00267, EC 1.1.1.42). Catalysed by isocitrate dehydrogenase: CLZ_14465.
4. 2-Oxoglutarate + Enzyme N6-(lipoyl)lysine => [Dihydrolipoyllysine-residue succinyltransferase] S-succinyldihydrolipoyllysine. 2-Oxoglutarate + Thiamin diphosphate <=> 3-Carboxy-1-hydroxypropyl-ThPP + CO2 (R00621, EC 1.2.4.2). Catalysed by 2-oxoglutarate dehydrogenase E1 component: CLZ_07365. Then: 3-Carboxy-1-hydroxypropyl-ThPP + Enzyme N6-(lipoyl)lysine <=> [Dihydrolipoyllysine-residue succinyltransferase] S-succinyldihydrolipoyllysine + Thiamin diphosphate (R03316, EC 1.2.4.2). Catalysed by 2-oxoglutarate dehydrogenase E1 component: CLZ_07365. Alternatively: 2-Oxoglutarate + Enzyme N6-(lipoyl)lysine <=> [Dihydrolipoyllysine-residue succinyltransferase] S-succinyldihydrolipoyllysine + CO2 (R01700, EC 1.2.4.2). Catalysed by 2-oxoglutarate dehydrogenase E1 component: CLZ_07365.
5. [Dihydrolipoyllysine-residue succinyltransferase] S-succinyldihydrolipoyllysine => Succinyl-CoA + Enzyme N6-(dihydrolipoyl)lysine. Succinyl-CoA + Enzyme N6-(dihydrolipoyl)lysine <=> CoA + [Dihydrolipoyllysine-residue succinyltransferase] S-succinyldihydrolipoyllysine (R02570, EC 2.3.1.61). Catalysed by 2-oxoglutarate dehydrogenase E2 component (dihydrolipoamide succinyltransferase): odhB (CLZ_07360).
6. Enzyme N6-(dihydrolipoyl)lysine <=> Enzyme N6-(lipoyl)lysine. Enzyme N6-(dihydrolipoyl)lysine + NAD+ <=> Enzyme N6-(lipoyl)lysine + NADH + H+ (R07618, EC 1.8.1.4). Catalysed by dihydrolipoyl dehydrogenase: CLZ_07350, lpdA (CLZ_12760).
7. Succinyl-CoA <=> Succinate. ATP + Succinate + CoA <=> ADP + Orthophosphate + Succinyl-CoA (R00405, EC 6.2.1.5). Catalysed by succinyl-CoA synthetase alpha subunit: CLZ_05800, sucD (CLZ_07370); succinyl-CoA synthetase beta subunit: CLZ_05805, sucC (CLZ_07375).
8. Succinate <=> Fumarate. Quinone + Succinate <=> Hydroquinone + Fumarate (R02164, EC 1.3.5.1). Catalysed by succinate dehydrogenase flavoprotein subunit: CLZ_17370; succinate dehydrogenase iron-sulfur subunit: sdhB (CLZ_17380); succinate dehydrogenase cytochrome b subunit: sdhC (CLZ_17360); succinate dehydrogenase membrane anchor subunit: sdhD (CLZ_17365).
9. Fumarate <=> (S)-Malate. (S)-Malate <=> Fumarate + H2O (R01082, EC 4.2.1.2). Catalysed by fumarate hydratase, class II: fumC (CLZ_12100).
10. (S)-Malate <=> Oxaloacetate. (S)-Malate + NAD+ <=> Oxaloacetate + NADH + H+ (R00342, EC 1.1.1.37). Catalysed by malate dehydrogenase: mdh (CLZ_07380). Alternatively: (S)-Malate + Quinone <=> Oxaloacetate + Hydroquinone (R00361, EC 1.1.5.4). Catalysed by malate dehydrogenase (quinone): mqo (CLZ_06895).

## Reaction sequence 3
1. beta-D-Glucose 6-phosphate <=> D-Glucono-1,5-lactone 6-phosphate. beta-D-Glucose 6-phosphate + NADP+ <=> D-Glucono-1,5-lactone 6-phosphate + NADPH + H+ (R02736, EC 1.1.1.363, 1.1.1.49). Catalysed by glucose-6-phosphate 1-dehydrogenase: zwf (CLZ_02220), zwf (CLZ_06940), CLZ_11370. Alternatively: beta-D-Glucose 6-phosphate + NAD+ <=> D-Glucono-1,5-lactone 6-phosphate + NADH + H+ (R10907, EC 1.1.1.363). Catalysed by glucose-6-phosphate 1-dehydrogenase: zwf, CLZ_11370.
2. D-Glucono-1,5-lactone 6-phosphate <=> 6-Phospho-D-gluconate. D-Glucono-1,5-lactone 6-phosphate + H2O <=> 6-Phospho-D-gluconate (R02035, EC 3.1.1.31). Catalysed by 6-phosphogluconolactonase: pgl (CLZ_24220).
3. 6-Phospho-D-gluconate <=> D-Ribulose 5-phosphate. 6-Phospho-D-gluconate + NADP+ <=> D-Ribulose 5-phosphate + CO2 + NADPH + H+ (R01528, EC 1.1.1.44). Catalysed by 6-phosphogluconate dehydrogenase: gnd (CLZ_24215). Alternatively: 6-Phospho-D-gluconate + NAD+ <=> D-Ribulose 5-phosphate + CO2 + NADH + H+ (R10221, EC 1.1.1.343). Catalysed by 6-phosphogluconate dehydrogenase: gnd.
4. D-Ribulose 5-phosphate <=> D-Xylulose 5-phosphate (R01529, EC 5.1.3.1). Catalysed by ribulose-phosphate 3-epimerase: CLZ_04280.
5. From the product of step 3: D-Ribulose 5-phosphate <=> D-Ribose 5-phosphate. D-Ribose 5-phosphate <=> D-Ribulose 5-phosphate (R01056, EC 5.3.1.6). Catalysed by ribose 5-phosphate isomerase A: rpiA (CLZ_10400).
6. D-Ribose 5-phosphate + D-Xylulose 5-phosphate <=> Sedoheptulose 7-phosphate + D-Glyceraldehyde 3-phosphate. Sedoheptulose 7-phosphate + D-Glyceraldehyde 3-phosphate <=> D-Ribose 5-phosphate + D-Xylulose 5-phosphate (R01641, EC 2.2.1.1). Catalysed by transketolase: tkt (CLZ_22555).
7. Sedoheptulose 7-phosphate + D-Glyceraldehyde 3-phosphate <=> D-Erythrose 4-phosphate + D-Fructose 6-phosphate (R08575, EC 2.2.1.2). Catalysed by transaldolase / glucose-6-phosphate isomerase: CLZ_22560.
8. D-Erythrose 4-phosphate + D-Xylulose 5-phosphate <=> D-Fructose 6-phosphate + D-Glyceraldehyde 3-phosphate. D-Fructose 6-phosphate + D-Glyceraldehyde 3-phosphate <=> D-Erythrose 4-phosphate + D-Xylulose 5-phosphate (R01067, EC 2.2.1.1). Catalysed by transketolase: tkt.
9. D-Fructose 6-phosphate <=> alpha-D-Glucose 6-phosphate. alpha-D-Glucose 6-phosphate <=> D-Fructose 6-phosphate (R13199, EC 5.3.1.9). Catalysed by transaldolase / glucose-6-phosphate isomerase: CLZ_22560.
10. alpha-D-Glucose 6-phosphate <=> beta-D-Glucose 6-phosphate (R02739, EC 5.3.1.9). Catalysed by transaldolase / glucose-6-phosphate isomerase: CLZ_22560.

## Reaction sequence 4
1. 5-Phospho-alpha-D-ribose 1-diphosphate <=> 1-(5-Phospho-D-ribosyl)-ATP. 1-(5-Phospho-D-ribosyl)-ATP + Diphosphate <=> ATP + 5-Phospho-alpha-D-ribose 1-diphosphate (R01071, EC 2.4.2.17). Catalysed by ATP phosphoribosyltransferase: CLZ_06840; ATP phosphoribosyltransferase regulatory subunit: CLZ_06845.
2. 1-(5-Phospho-D-ribosyl)-ATP <=> Phosphoribosyl-AMP. 1-(5-Phospho-D-ribosyl)-ATP + H2O <=> Phosphoribosyl-AMP + Diphosphate (R04035, EC 3.6.1.31). Catalysed by phosphoribosyl-ATP pyrophosphohydrolase: CLZ_11520.
3. Phosphoribosyl-AMP <=> 5-(5-Phospho-D-ribosylaminoformimino)-1-(5-phosphoribosyl)-imidazole-4-carboxamide. Phosphoribosyl-AMP + H2O <=> 5-(5-Phospho-D-ribosylaminoformimino)-1-(5-phosphoribosyl)-imidazole-4-carboxamide (R04037, EC 3.5.4.19). Catalysed by phosphoribosyl-AMP cyclohydrolase: hisI (CLZ_10235).
4. 5-(5-Phospho-D-ribosylaminoformimino)-1-(5-phosphoribosyl)-imidazole-4-carboxamide <=> N-(5'-Phospho-D-1'-ribulosylformimino)-5-amino-1-(5''-phospho-D-ribosyl)-4-imidazolecarboxamide (R04640, EC 5.3.1.16). Catalysed by phosphoribosylformimino-5-aminoimidazole carboxamide ribotide isomerase: CLZ_08310, hisA (CLZ_11510).
5. N-(5'-Phospho-D-1'-ribulosylformimino)-5-amino-1-(5''-phospho-D-ribosyl)-4-imidazolecarboxamide <=> D-erythro-1-(Imidazol-4-yl)glycerol 3-phosphate. N-(5'-Phospho-D-1'-ribulosylformimino)-5-amino-1-(5''-phospho-D-ribosyl)-4-imidazolecarboxamide + L-Glutamine <=> D-erythro-1-(Imidazol-4-yl)glycerol 3-phosphate + 1-(5'-Phosphoribosyl)-5-amino-4-imidazolecarboxamide + L-Glutamate (R04558, EC 4.3.2.10). Catalysed by imidazole glycerol-phosphate synthase subunit HisF: hisF (CLZ_11515); imidazole glycerol-phosphate synthase subunit HisH: hisH (CLZ_11505).
6. D-erythro-1-(Imidazol-4-yl)glycerol 3-phosphate <=> 3-(Imidazol-4-yl)-2-oxopropyl phosphate. D-erythro-1-(Imidazol-4-yl)glycerol 3-phosphate <=> 3-(Imidazol-4-yl)-2-oxopropyl phosphate + H2O (R03457, EC 4.2.1.19). Catalysed by imidazoleglycerol-phosphate dehydratase: hisB (CLZ_11495).
7. 3-(Imidazol-4-yl)-2-oxopropyl phosphate <=> L-Histidinol phosphate. L-Histidinol phosphate + 2-Oxoglutarate <=> 3-(Imidazol-4-yl)-2-oxopropyl phosphate + L-Glutamate (R03243, EC 2.6.1.9). Catalysed by histidinol-phosphate aminotransferase: CLZ_07640.
8. L-Histidinol phosphate <=> L-Histidinol. L-Histidinol phosphate + H2O <=> L-Histidinol + Orthophosphate (R03013, EC 3.1.3.15). Catalysed by histidinol-phosphatase: CLZ_17995, hisN (CLZ_22925).
9. L-Histidinol <=> L-Histidinal. L-Histidinol + NAD+ <=> L-Histidinal + NADH + H+ (R03012, EC 1.1.1.23). Catalysed by histidinol dehydrogenase: hisD (CLZ_08815).
10. L-Histidinal <=> L-Histidine. L-Histidinal + H2O + NAD+ <=> L-Histidine + NADH + H+ (R01163, EC 1.1.1.23). Catalysed by histidinol dehydrogenase: hisD.

## Reaction sequence 5 (genes listed for only part of it)
1. 5-Phospho-alpha-D-ribose 1-diphosphate + L-Glutamine <=> 5-Phosphoribosylamine. 5-Phosphoribosylamine + Diphosphate + L-Glutamate <=> L-Glutamine + 5-Phospho-alpha-D-ribose 1-diphosphate + H2O (R01072, EC 2.4.2.14). Catalysed by amidophosphoribosyltransferase: CLZ_19395.
2. 5-Phosphoribosylamine <=> 5'-Phosphoribosylglycinamide. ATP + 5-Phosphoribosylamine + Glycine <=> ADP + Orthophosphate + 5'-Phosphoribosylglycinamide (R04144, EC 6.3.4.13). Catalysed by phosphoribosylamine---glycine ligase: purD (CLZ_19000).
3. 5'-Phosphoribosylglycinamide <=> 5'-Phosphoribosyl-N-formylglycinamide. 10-Formyltetrahydrofolate + 5'-Phosphoribosylglycinamide <=> Tetrahydrofolate + 5'-Phosphoribosyl-N-formylglycinamide (R04325, EC 2.1.2.2). Catalysed by phosphoribosylglycinamide formyltransferase 1: CLZ_09210.
4. 5'-Phosphoribosyl-N-formylglycinamide <=> 2-(Formamido)-N1-(5'-phosphoribosyl)acetamidine. ATP + 5'-Phosphoribosyl-N-formylglycinamide + L-Glutamine + H2O <=> ADP + Orthophosphate + 2-(Formamido)-N1-(5'-phosphoribosyl)acetamidine + L-Glutamate (R04463, EC 6.3.5.3). Catalysed by phosphoribosylformylglycinamidine synthase subunit PurS: purS (CLZ_02505); phosphoribosylformylglycinamidine synthase subunit PurQ / glutaminase: purQ (CLZ_02510); phosphoribosylformylglycinamidine synthase subunit PurL: purL (CLZ_00050).
5. 2-(Formamido)-N1-(5'-phosphoribosyl)acetamidine <=> Aminoimidazole ribotide. ATP + 2-(Formamido)-N1-(5'-phosphoribosyl)acetamidine <=> ADP + Orthophosphate + Aminoimidazole ribotide (R04208, EC 6.3.3.1). Catalysed by phosphoribosylformylglycinamidine cyclo-ligase: CLZ_09215.
6. Aminoimidazole ribotide <=> 5-Carboxyamino-1-(5-phospho-D-ribosyl)imidazole. ATP + Aminoimidazole ribotide + HCO3- <=> ADP + Orthophosphate + 5-Carboxyamino-1-(5-phospho-D-ribosyl)imidazole (R07404, EC 6.3.4.18). Catalysed by 5-(carboxyamino)imidazole ribonucleotide synthase: CLZ_08705.
7. 5-Carboxyamino-1-(5-phospho-D-ribosyl)imidazole <=> 1-(5-Phospho-D-ribosyl)-5-amino-4-imidazolecarboxylate (R07405, EC 5.4.99.18). Catalysed by 5-(carboxyamino)imidazole ribonucleotide mutase: purE (CLZ_08700).
8. 1-(5-Phospho-D-ribosyl)-5-amino-4-imidazolecarboxylate <=> 1-(5'-Phosphoribosyl)-5-amino-4-(N-succinocarboxamide)-imidazole. Reaction R04591.
9. 1-(5'-Phosphoribosyl)-5-amino-4-(N-succinocarboxamide)-imidazole <=> 1-(5'-Phosphoribosyl)-5-amino-4-imidazolecarboxamide. 1-(5'-Phosphoribosyl)-5-amino-4-(N-succinocarboxamide)-imidazole <=> Fumarate + 1-(5'-Phosphoribosyl)-5-amino-4-imidazolecarboxamide (R04559, EC 4.3.2.2). Catalysed by adenylosuccinate lyase: CLZ_04305.
10. 1-(5'-Phosphoribosyl)-5-amino-4-imidazolecarboxamide <=> 1-(5'-Phosphoribosyl)-5-formamido-4-imidazolecarboxamide. 10-Formyltetrahydrofolate + 1-(5'-Phosphoribosyl)-5-amino-4-imidazolecarboxamide <=> Tetrahydrofolate + 1-(5'-Phosphoribosyl)-5-formamido-4-imidazolecarboxamide (R04560, EC 2.1.2.3). Catalysed by phosphoribosylaminoimidazolecarboxamide formyltransferase / IMP cyclohydrolase: purH (CLZ_11710).
11. 1-(5'-Phosphoribosyl)-5-formamido-4-imidazolecarboxamide <=> IMP. IMP + H2O <=> 1-(5'-Phosphoribosyl)-5-formamido-4-imidazolecarboxamide (R01127, EC 3.5.4.10). Catalysed by phosphoribosylaminoimidazolecarboxamide formyltransferase / IMP cyclohydrolase: purH.

## Reaction sequence 6
1. L-Aspartate <=> 4-Phospho-L-aspartate. ATP + L-Aspartate <=> ADP + 4-Phospho-L-aspartate (R00480, EC 2.7.2.4). Catalysed by aspartate kinase: CLZ_04110.
2. 4-Phospho-L-aspartate <=> L-Aspartate 4-semialdehyde. L-Aspartate 4-semialdehyde + Orthophosphate + NADP+ <=> 4-Phospho-L-aspartate + NADPH + H+ (R02291, EC 1.2.1.11). Catalysed by aspartate-semialdehyde dehydrogenase: CLZ_12300.
3. L-Aspartate 4-semialdehyde <=> (2S,4S)-4-Hydroxy-2,3,4,5-tetrahydrodipicolinate. L-Aspartate 4-semialdehyde + Pyruvate <=> (2S,4S)-4-Hydroxy-2,3,4,5-tetrahydrodipicolinate + H2O (R10147, EC 4.3.3.7). Catalysed by 4-hydroxy-tetrahydrodipicolinate synthase: CLZ_03015.
4. (2S,4S)-4-Hydroxy-2,3,4,5-tetrahydrodipicolinate <=> 2,3,4,5-Tetrahydrodipicolinate. 2,3,4,5-Tetrahydrodipicolinate + NAD+ + H2O <=> (2S,4S)-4-Hydroxy-2,3,4,5-tetrahydrodipicolinate + NADH + H+ (R04198, EC 1.17.1.8). Catalysed by 4-hydroxy-tetrahydrodipicolinate reductase: CLZ_11295. Alternatively: 2,3,4,5-Tetrahydrodipicolinate + NADP+ + H2O <=> (2S,4S)-4-Hydroxy-2,3,4,5-tetrahydrodipicolinate + NADPH + H+ (R04199, EC 1.17.1.8). Catalysed by 4-hydroxy-tetrahydrodipicolinate reductase: CLZ_11295.
5. 2,3,4,5-Tetrahydrodipicolinate <=> N-Succinyl-2-L-amino-6-oxoheptanedioate. Succinyl-CoA + 2,3,4,5-Tetrahydrodipicolinate + H2O <=> CoA + N-Succinyl-2-L-amino-6-oxoheptanedioate (R04365, EC 2.3.1.117). Catalysed by 2,3,4,5-tetrahydropyridine-2,6-dicarboxylate N-succinyltransferase: dapD (CLZ_07755).
6. N-Succinyl-2-L-amino-6-oxoheptanedioate <=> N-Succinyl-LL-2,6-diaminoheptanedioate. N-Succinyl-LL-2,6-diaminoheptanedioate + 2-Oxoglutarate <=> N-Succinyl-2-L-amino-6-oxoheptanedioate + L-Glutamate (R04475, EC 2.6.1.17). Catalysed by acetylornithine/N-succinyldiaminopimelate aminotransferase: CLZ_20095; N-succinyldiaminopimelate aminotransferase: CLZ_11345.
7. N-Succinyl-LL-2,6-diaminoheptanedioate <=> LL-2,6-Diaminoheptanedioate. N-Succinyl-LL-2,6-diaminoheptanedioate + H2O <=> Succinate + LL-2,6-Diaminoheptanedioate (R02734, EC 3.5.1.18). Catalysed by succinyl-diaminopimelate desuccinylase: dapE (CLZ_07440).
8. LL-2,6-Diaminoheptanedioate <=> meso-2,6-Diaminoheptanedioate (R02735, EC 5.1.1.7). Catalysed by diaminopimelate epimerase: CLZ_12395.
9. meso-2,6-Diaminoheptanedioate <=> L-Lysine. meso-2,6-Diaminoheptanedioate <=> L-Lysine + CO2 (R00451, EC 4.1.1.20). Catalysed by diaminopimelate decarboxylase: lysA (CLZ_08000), CLZ_15830.

## Reaction sequence 7 (genes listed for only part of it)
1. Pyruvate <=> (S)-2-Acetolactate. (S)-2-Acetolactate + CO2 <=> 2 Pyruvate (R00226, EC 2.2.1.6). Catalysed by acetolactate synthase I/II/III large subunit: CLZ_24795; acetolactate synthase I/III small subunit: ilvN (CLZ_24805).
2. (S)-2-Acetolactate <=> 3-Hydroxy-3-methyl-2-oxobutanoic acid (R05071, EC 1.1.1.86). Catalysed by ketol-acid reductoisomerase: ilvC (CLZ_01530).
3. 3-Hydroxy-3-methyl-2-oxobutanoic acid => (R)-2,3-Dihydroxy-3-methylbutanoate. (R)-2,3-Dihydroxy-3-methylbutanoate + NADP+ <=> 3-Hydroxy-3-methyl-2-oxobutanoic acid + NADPH + H+ (R04440, EC 1.1.1.86). Catalysed by ketol-acid reductoisomerase: ilvC.
* Alternative to steps 2-3: (S)-2-Acetolactate => (R)-2,3-Dihydroxy-3-methylbutanoate. (R)-2,3-Dihydroxy-3-methylbutanoate + NADP+ <=> (S)-2-Acetolactate + NADPH + H+ (R04439, EC 1.1.1.86). Catalysed by ketol-acid reductoisomerase: ilvC.
4. (R)-2,3-Dihydroxy-3-methylbutanoate <=> 3-Methyl-2-oxobutanoic acid. (R)-2,3-Dihydroxy-3-methylbutanoate <=> 3-Methyl-2-oxobutanoic acid + H2O (R04441, EC 4.2.1.9). Catalysed by dihydroxy-acid dehydratase: ilvD (CLZ_08655), ilvD (CLZ_12155).
5. 3-Methyl-2-oxobutanoic acid <=> L-Valine. Reaction R01214.
6. New starting compound: 2-Oxobutanoate <=> (S)-2-Aceto-2-hydroxybutanoate. Pyruvate + 2-Oxobutanoate <=> (S)-2-Aceto-2-hydroxybutanoate + CO2 (R08648, EC 2.2.1.6). Catalysed by acetolactate synthase I/II/III large subunit: CLZ_24795; acetolactate synthase I/III small subunit: ilvN.
7. (S)-2-Aceto-2-hydroxybutanoate <=> (R)-3-Hydroxy-3-methyl-2-oxopentanoate (R05069, EC 1.1.1.86). Catalysed by ketol-acid reductoisomerase: ilvC.
8. (R)-3-Hydroxy-3-methyl-2-oxopentanoate => (R)-2,3-Dihydroxy-3-methylpentanoate. (R)-2,3-Dihydroxy-3-methylpentanoate + NADP+ <=> (R)-3-Hydroxy-3-methyl-2-oxopentanoate + NADPH + H+ (R05068, EC 1.1.1.86). Catalysed by ketol-acid reductoisomerase: ilvC.
9. (R)-2,3-Dihydroxy-3-methylpentanoate <=> (S)-3-Methyl-2-oxopentanoic acid. (R)-2,3-Dihydroxy-3-methylpentanoate <=> (S)-3-Methyl-2-oxopentanoic acid + H2O (R05070, EC 4.2.1.9). Catalysed by dihydroxy-acid dehydratase: ilvD.
10. (S)-3-Methyl-2-oxopentanoic acid <=> L-Isoleucine. Reaction R02199.

## Reaction sequence 8 (genes listed for only part of it)
1. L-Aspartate <=> 4-Phospho-L-aspartate. Reaction R00480 (CLZ_04110), as in step 1 of reaction sequence 6.
2. 4-Phospho-L-aspartate <=> L-Aspartate 4-semialdehyde. Reaction R02291 (CLZ_12300), as in step 2 of reaction sequence 6.
3. L-Aspartate 4-semialdehyde <=> L-Homoserine. L-Homoserine + NAD+ <=> L-Aspartate 4-semialdehyde + NADH + H+ (R01773, EC 1.1.1.3). Catalysed by homoserine dehydrogenase: CLZ_08725. Alternatively: L-Homoserine + NADP+ <=> L-Aspartate 4-semialdehyde + NADPH + H+ (R01775, EC 1.1.1.3). Catalysed by homoserine dehydrogenase: CLZ_08725.
4. L-Homoserine <=> O-Succinyl-L-homoserine. Succinyl-CoA + L-Homoserine <=> CoA + O-Succinyl-L-homoserine (R01777, EC 2.3.1.46). Catalysed by homoserine O-acetyltransferase/O-succinyltransferase: CLZ_07050.
5. O-Succinyl-L-homoserine <=> L-Cystathionine. O-Succinyl-L-homoserine + L-Cysteine <=> L-Cystathionine + Succinate (R03260, EC 2.5.1.48). Catalysed by cystathionine gamma-synthase: CLZ_13055.
6. From the product of step 3: L-Homoserine <=> O-Phospho-L-homoserine. ATP + L-Homoserine <=> ADP + O-Phospho-L-homoserine (R01771, EC 2.7.1.39). Catalysed by homoserine kinase type II: thrB (CLZ_11735).
7. O-Phospho-L-homoserine <=> L-Cystathionine. Reaction R13363.
8. L-Cystathionine <=> L-Homocysteine. L-Cystathionine + H2O <=> L-Homocysteine + Ammonia + Pyruvate (R01286, EC 4.4.1.13). Catalysed by cysteine-S-conjugate beta-lyase: metC (CLZ_21030).
9. L-Homocysteine <=> L-Methionine. 5-Methyltetrahydrofolate + L-Homocysteine <=> Tetrahydrofolate + L-Methionine (R00946, EC 2.1.1.13). Catalysed by 5-methyltetrahydrofolate--homocysteine methyltransferase: metH (CLZ_07600).

## Reaction sequence 9
1. GTP <=> Formamidopyrimidine nucleoside triphosphate. GTP + H2O <=> Formamidopyrimidine nucleoside triphosphate (R00428, EC 3.5.4.16). Catalysed by GTP cyclohydrolase IA: folE (CLZ_10240).
2. Formamidopyrimidine nucleoside triphosphate <=> 2,5-Diaminopyrimidine nucleoside triphosphate. Formamidopyrimidine nucleoside triphosphate + H2O <=> 2,5-Diaminopyrimidine nucleoside triphosphate + Formate (R05046, EC 3.5.4.16). Catalysed by GTP cyclohydrolase IA: folE.
3. 2,5-Diaminopyrimidine nucleoside triphosphate <=> 2,5-Diamino-6-(5'-triphosphoryl-3',4'-trihydroxy-2'-oxopentyl)-amino-4-oxopyrimidine (R05048, EC 3.5.4.16). Catalysed by GTP cyclohydrolase IA: folE.
4. 2,5-Diamino-6-(5'-triphosphoryl-3',4'-trihydroxy-2'-oxopentyl)-amino-4-oxopyrimidine <=> 7,8-Dihydroneopterin 3'-triphosphate. 7,8-Dihydroneopterin 3'-triphosphate + H2O <=> 2,5-Diamino-6-(5'-triphosphoryl-3',4'-trihydroxy-2'-oxopentyl)-amino-4-oxopyrimidine (R04639, EC 3.5.4.16). Catalysed by GTP cyclohydrolase IA: folE.
5. 7,8-Dihydroneopterin 3'-triphosphate <=> 6-Carboxy-5,6,7,8-tetrahydropterin. 7,8-Dihydroneopterin 3'-triphosphate + H2O <=> 6-Carboxy-5,6,7,8-tetrahydropterin + Acetaldehyde + Triphosphate (R09959, EC 4.1.2.50). Catalysed by 6-pyruvoyltetrahydropterin/6-carboxytetrahydropterin synthase: queD (CLZ_05130).
6. 6-Carboxy-5,6,7,8-tetrahydropterin <=> 7-Carboxy-7-carbaguanine. 6-Carboxy-5,6,7,8-tetrahydropterin <=> 7-Carboxy-7-carbaguanine + Ammonia (R10002, EC 4.3.99.3). Catalysed by 7-carboxy-7-deazaguanine synthase: queE (CLZ_05160).
7. 7-Carboxy-7-carbaguanine <=> 7-Cyano-7-carbaguanine. 2 ATP + Ammonia + 7-Carboxy-7-carbaguanine <=> 2 AMP + 2 Diphosphate + 7-Cyano-7-carbaguanine (R09978, EC 6.3.4.20). Catalysed by 7-cyano-7-deazaguanine synthase: queC (CLZ_05125), CLZ_18190.
8. 7-Cyano-7-carbaguanine <=> 7-Aminomethyl-7-carbaguanine. 7-Aminomethyl-7-carbaguanine + 2 NADP+ <=> 7-Cyano-7-carbaguanine + 2 NADPH + 2 H+ (R07605, EC 1.7.1.13). Catalysed by 7-cyano-7-deazaguanine reductase: queF (CLZ_12725).

Name of this pathway: Metabolic pathways - Methylobacterium sp. CLZ
KEGG pathway mecl01100
Class: Pathway map
